Aminoacyl-tRNA biosynthesis - Selenomonas sp. oral taxon 478
KEGG pathway sele00970
Organism: Selenomonas sp. oral taxon 478 (Prokaryotes > Bacteria > other Bacillota > Selenomonas)
Genes are placed on KEGG's reference pathway by orthology. The organism may not use every step.
Class: Genetic Information Processing > Translation

Reactions
* L-Tyrosine => L-Tyrosyl-tRNA(Tyr). ATP + L-Tyrosine + tRNA(Tyr) <=> AMP + Diphosphate + L-Tyrosyl-tRNA(Tyr) (R02918, EC 6.1.1.1). Catalysed by tyrosyl-tRNA synthetase: ADJ74_10000.
* L-Alanine => L-Alanyl-tRNA. ATP + L-Alanine + tRNA(Ala) <=> AMP + Diphosphate + L-Alanyl-tRNA (R03038, EC 6.1.1.7). Catalysed by alanyl-tRNA synthetase: ADJ74_09900.
* L-Arginine => L-Arginyl-tRNA(Arg). ATP + L-Arginine + tRNA(Arg) <=> AMP + Diphosphate + L-Arginyl-tRNA(Arg) (R03646, EC 6.1.1.19). Catalysed by arginyl-tRNA synthetase: argS (ADJ74_07815).
* L-Asparaginyl-tRNA(Asn) => L-Aspartyl-tRNA(Asn). L-Asparaginyl-tRNA(Asn) + L-Glutamate + Orthophosphate + ADP <=> L-Aspartyl-tRNA(Asn) + L-Glutamine + ATP + H2O (R04212, EC 6.3.5.6). Catalysed by aspartyl-tRNA(Asn)/glutamyl-tRNA(Gln) amidotransferase subunit A: gatA (ADJ74_09305); aspartyl-tRNA(Asn)/glutamyl-tRNA(Gln) amidotransferase subunit B: ADJ74_09310; aspartyl-tRNA(Asn)/glutamyl-tRNA(Gln) amidotransferase subunit C: ADJ74_09300.
* L-Cysteine => L-Cysteinyl-tRNA(Cys). ATP + L-Cysteine + tRNA(Cys) <=> AMP + Diphosphate + L-Cysteinyl-tRNA(Cys) (R03650, EC 6.1.1.16). Catalysed by cysteinyl-tRNA synthetase: ADJ74_10310.
* L-Glutamine => Glutaminyl-tRNA. ATP + L-Glutamine + tRNA(Gln) <=> AMP + Diphosphate + Glutaminyl-tRNA (R03652, EC 6.1.1.18). Catalysed by glutaminyl-tRNA synthetase: ADJ74_07695.
* Glutaminyl-tRNA => L-Glutamyl-tRNA(Gln). Glutaminyl-tRNA + L-Glutamate + Orthophosphate + ADP <=> L-Glutamyl-tRNA(Gln) + L-Glutamine + ATP + H2O (R03905, EC 6.3.5.7). Catalysed by aspartyl-tRNA(Asn)/glutamyl-tRNA(Gln) amidotransferase subunit A: gatA; aspartyl-tRNA(Asn)/glutamyl-tRNA(Gln) amidotransferase subunit B: ADJ74_09310; aspartyl-tRNA(Asn)/glutamyl-tRNA(Gln) amidotransferase subunit C: ADJ74_09300.
* Glycine => Glycyl-tRNA(Gly). ATP + Glycine + tRNA(Gly) <=> AMP + Diphosphate + Glycyl-tRNA(Gly) (R03654, EC 6.1.1.14). Catalysed by glycyl-tRNA synthetase alpha chain: ADJ74_08285; glycyl-tRNA synthetase beta chain: ADJ74_08290.
* L-Histidine => L-Histidyl-tRNA(His). ATP + L-Histidine + tRNA(His) <=> AMP + Diphosphate + L-Histidyl-tRNA(His) (R03655, EC 6.1.1.21). Catalysed by histidyl-tRNA synthetase: ADJ74_08035.
* L-Isoleucine => L-Isoleucyl-tRNA(Ile). ATP + L-Isoleucine + tRNA(Ile) <=> AMP + Diphosphate + L-Isoleucyl-tRNA(Ile) (R03656, EC 6.1.1.5). Catalysed by isoleucyl-tRNA synthetase: ADJ74_07170.
* L-Leucine => L-Leucyl-tRNA. ATP + L-Leucine + tRNA(Leu) <=> AMP + Diphosphate + L-Leucyl-tRNA (R03657, EC 6.1.1.4). Catalysed by leucyl-tRNA synthetase: leuS (ADJ74_06970).
* L-Lysine => L-Lysyl-tRNA. ATP + L-Lysine + tRNA(Lys) <=> AMP + Diphosphate + L-Lysyl-tRNA (R03658, EC 6.1.1.6). Catalysed by lysyl-tRNA synthetase, class II: ADJ74_09140.
* L-Methionine => L-Methionyl-tRNA. ATP + L-Methionine + tRNA(Met) <=> AMP + Diphosphate + L-Methionyl-tRNA (R03659, EC 6.1.1.10). Catalysed by methionyl-tRNA synthetase: ADJ74_02745.
* L-Methionyl-tRNA + 10-Formyltetrahydrofolate <=> Tetrahydrofolate + N-Formylmethionyl-tRNA (R03940, EC 2.1.2.9). Catalysed by methionyl-tRNA formyltransferase: ADJ74_08085.
* L-Phenylalanine => L-Phenylalanyl-tRNA(Phe). ATP + L-Phenylalanine + tRNA(Phe) <=> AMP + Diphosphate + L-Phenylalanyl-tRNA(Phe) (R03660, EC 6.1.1.20). Catalysed by phenylalanyl-tRNA synthetase alpha chain: pheS (ADJ74_08700); phenylalanyl-tRNA synthetase beta chain: ADJ74_08705.
* L-Proline => L-Prolyl-tRNA(Pro). ATP + L-Proline + tRNA(Pro) <=> AMP + Diphosphate + L-Prolyl-tRNA(Pro) (R03661, EC 6.1.1.15). Catalysed by prolyl-tRNA synthetase: ADJ74_10135.
* L-Serine => L-Seryl-tRNA(Ser). ATP + L-Serine + tRNA(Ser) <=> AMP + Diphosphate + L-Seryl-tRNA(Ser) (R03662, EC 6.1.1.11). Catalysed by seryl-tRNA synthetase: ADJ74_05940.
* L-Threonine => L-Threonyl-tRNA(Thr). ATP + L-Threonine + tRNA(Thr) <=> AMP + Diphosphate + L-Threonyl-tRNA(Thr) (R03663, EC 6.1.1.3). Catalysed by threonyl-tRNA synthetase: ADJ74_08645.
* L-Tryptophan => L-Tryptophanyl-tRNA(Trp). ATP + L-Tryptophan + tRNA(Trp) <=> AMP + Diphosphate + L-Tryptophanyl-tRNA(Trp) (R03664, EC 6.1.1.2). Catalysed by tryptophanyl-tRNA synthetase: ADJ74_04710.
* L-Valine => L-Valyl-tRNA(Val). ATP + L-Valine + tRNA(Val) <=> AMP + Diphosphate + L-Valyl-tRNA(Val) (R03665, EC 6.1.1.9). Catalysed by valyl-tRNA synthetase: ADJ74_02530.
* L-Aspartate => L-Aspartyl-tRNA(Asp). tRNA(Asp) + L-Aspartate + ATP <=> L-Aspartyl-tRNA(Asp) + Diphosphate + AMP (R05577, EC 6.1.1.12). Catalysed by aspartyl-tRNA synthetase: ADJ74_08040.
* L-Glutamate => L-Glutamyl-tRNA(Glu). tRNA(Glu) + L-Glutamate + ATP <=> L-Glutamyl-tRNA(Glu) + Diphosphate + AMP (R05578, EC 6.1.1.17). Catalysed by glutamyl-tRNA synthetase: ADJ74_02160.
* L-Serine => L-Seryl-tRNA(Sec). ATP + L-Serine + tRNA(Sec) <=> AMP + Diphosphate + L-Seryl-tRNA(Sec) (R08218, EC 6.1.1.11). Catalysed by seryl-tRNA synthetase: ADJ74_05940.

Other genes on the map
* ADJ74_03445: tRNA-Ala [K14218]
* ADJ74_05665: tRNA-Ala [K14218]
* ADJ74_10635: tRNA-Ala [K14218]
* ADJ74_04435: tRNA-Arg [K14219]
* ADJ74_05485: tRNA-Arg [K14219]
* ADJ74_10330: tRNA-Arg [K14219]
* ADJ74_10620: tRNA-Arg [K14219]
* ADJ74_04780: tRNA-Asn [K14220]
* ADJ74_05380: tRNA-Asn [K14220]
* ADJ74_04805: tRNA-Asp [K14221]
* ADJ74_06520: tRNA-Asp [K14221]
* ADJ74_02150: tRNA-Cys [K14222]
* ADJ74_04785: tRNA-Gln [K14223]
* ADJ74_05720: tRNA-Gln [K14223]
* ADJ74_01705: tRNA-Glu [K14224]
* ADJ74_01710: tRNA-Glu [K14224]
* ADJ74_06515: tRNA-Glu [K14224]
* ADJ74_02155: tRNA-Gly [K14225]
* ADJ74_03885: tRNA-Gly [K14225]
* ADJ74_04820: tRNA-Gly [K14225]
* ADJ74_06335: tRNA-Gly [K14225]
* ADJ74_06340: tRNA-Gly [K14225]
* ADJ74_10205: tRNA-His [K14226]
* ADJ74_05670: tRNA-Ile [K14227]
* ADJ74_00410: tRNA-Leu [K14228]
* ADJ74_04825: tRNA-Leu [K14228]
* ADJ74_04830: tRNA-Leu [K14228]
* ADJ74_04835: tRNA-Leu [K14228]
* ADJ74_04840: tRNA-Leu [K14228]
* ADJ74_10570: tRNA-Leu [K14228]
* ADJ74_04790: tRNA-Lys [K14229]
* ADJ74_04795: tRNA-Lys [K14229]
* ADJ74_09200: tRNA-Lys [K14229]
* ADJ74_06345: tRNA-Met [K14230]
* ADJ74_07310: tRNA-Met [K14230]
* ADJ74_07320: tRNA-Met [K14230]
* ADJ74_07330: tRNA-Met [K14230]
* ADJ74_09150: tRNA-Met [K14230]
* ADJ74_04810: tRNA-Phe [K14231]
* ADJ74_06525: tRNA-Phe [K14231]
* ADJ74_01895: tRNA-Pro [K14232]
* ADJ74_09090: tRNA-Pro [K14232]
* ADJ74_10615: tRNA-Pro [K14232]
* ADJ74_03250: tRNA-Ser [K14233]
* ADJ74_05635: tRNA-Ser [K14233]
* ADJ74_07280: tRNA-Ser [K14233]
* ADJ74_08205: tRNA-Ser [K14233]
* ADJ74_03500: tRNA-Thr [K14234]
* ADJ74_04815: tRNA-Thr [K14234]
* ADJ74_07325: tRNA-Thr [K14234]
* ADJ74_10200: tRNA-Trp [K14235]
* ADJ74_07315: tRNA-Tyr [K14236]
* ADJ74_09145: tRNA-Tyr [K14236]
* ADJ74_04800: tRNA-Val [K14237]
* ADJ74_07020: tRNA-Val [K14237]
* ADJ74_07025: tRNA-Val [K14237]
